Chlorocyclohexane and chlorobenzene degradation - Bradyrhizobium sp. NDS-1
KEGG pathway bran00361
Organism: Bradyrhizobium sp. NDS-1 (Prokaryotes > Bacteria > Alphaproteobacteria > Bradyrhizobium)
The steps and any description are KEGG's general ones. This genome's genes are matched to them by orthology.
Only part of this genome's gene assignments is listed here.
Class: Metabolism > Xenobiotics biodegradation and metabolism

## Reactions
2-Chloromaleylacetate => 2-Maleylacetate. 2-Chloromaleylacetate + NADH <=> 2-Maleylacetate + NAD+ + Cl- (R05355, EC 1.3.1.32). Catalysed by maleylacetate reductase: RX330_24230, RX330_24850.
2,5-Dichloro-4-oxohex-2-enedioate => 2-Chloro-3-oxoadipate. 2,5-Dichloro-4-oxohex-2-enedioate + 2 NADH + 2 H+ <=> 2-Chloro-3-oxoadipate + Hydrochloric acid + 2 NAD+ (R06848, EC 1.3.1.32). Catalysed by maleylacetate reductase: RX330_24230, RX330_24850.
4-Chlorocatechol => 5-Chloro-2-hydroxymuconic semialdehyde. 4-Chlorocatechol + Oxygen <=> 5-Chloro-2-hydroxymuconic semialdehyde (R05406, EC 1.13.11.2). Catalysed by catechol 2,3-dioxygenase: RX330_34840.
2,3,5-Trichloromaleylacetate => 2,4-Dichloro-3-oxoadipate. 2,3,5-Trichloromaleylacetate + 2 NADH + 2 H+ <=> 2,4-Dichloro-3-oxoadipate + 2 NAD+ + Hydrochloric acid (R09137, EC 1.3.1.32). Catalysed by maleylacetate reductase: RX330_24230, RX330_24850.
2,3,5-Trichloromaleylacetate => 2,4-Dichloro-3-oxoadipate. 2,3,5-Trichloromaleylacetate + 2 NADPH + 2 H+ <=> 2,4-Dichloro-3-oxoadipate + 2 NADP+ + Hydrochloric acid (R09138, EC 1.3.1.32). Catalysed by maleylacetate reductase: RX330_24230, RX330_24850.
